Imatm1 (ssbio/Alveolar-Macrophage): Glucocorticoid biosynthesis
Organism: Homo sapiens
5 reactions and 5 genes.

reaction | equation | compartment | EC | gene rule | PMID
MAR01987 | 17alpha-hydroxyprogesterone + NADPH + O2 ⇌ 4-androstene-3,17-dione + acetate + H2O + NADP+ | endoplasmic reticulum | 1.14.99.- | CYP17A1 or BCO2 | 7578007, 10049998
MAR01996: Cortisol:NADP+ 11-oxidoreductase | cortisol + NADP+ → cortisone + H+ + NADPH | cytosol | 1.1.1.146 | HSD11B1 | 1885595
MAR01999 | cortisol + H+ + 2 NADPH + O2 → 11beta-hydroxyandrost-4-ene-3,17-dione + acetate + 2 H2O + 2 NADP+ | cytosol | 1.14.15.4, 1.14.99.9 | CYP17A1 or CYP11B1 or CYP11B2 or BCO2 | 10049998
MAR02000 | cortisol + H+ + 2 NADPH + O2 → 11beta-hydroxyandrost-4-ene-3,17-dione + acetate + 2 H2O + 2 NADP+ | mitochondria | 1.14.15.4, 1.14.99.- | CYP17A1 or CYP11B1 or CYP11B2 or BCO2 | 10049998
MAR02001 | cortisol + H+ + 2 NADPH + O2 → 11beta-hydroxyandrost-4-ene-3,17-dione + acetate + 2 H2O + 2 NADP+ | endoplasmic reticulum | 1.14.15.4, 1.14.99.- | CYP17A1 or CYP11B1 or CYP11B2 or BCO2 | 10049998

Genes: CYP17A1, BCO2, HSD11B1, CYP11B1, CYP11B2